Drug metabolism - cytochrome P450 in Lactiplantibacillus plantarum
Subsystem of Lactobacillus plantarum strain Kanjika2007 (Tjmoutinho/Lactobacillus), a genome-scale metabolic model of Lactiplantibacillus plantarum. It holds 3 reactions and 5 genes.
The model file names no subsystems; reactions are grouped by the subsystem or pathway that their identifiers have in BiGG, VMH, KEGG or MetaCyc, so a group may be only a fragment of its pathway.

1. 4-hydroxy-5-phenyltetrahydro-1,3-oxazin-2-one:NAD+ oxidoreductase, EC 1.1.1.1
   NAD + 4-Hydroxy-5-phenyltetrahydro-1,3-oxazin-2-one <=> NADH + H+ + 5-Phenyl-1,3-oxazinane-2,4-dione  (cytosol)
   Genes: 1590_._307_._peg_._1247 or 1590_._307_._peg_._1554 or 1590_._307_._peg_._2881 or 1590_._307_._peg_._3011 or 1590_._307_._peg_._320

2. alcophosphamide:NAD+ oxidoreductase, EC 1.1.1.1
   NADH + H+ + Aldophosphamide <=> NAD + Alcophosphamide  (cytosol)
   Genes: 1590_._307_._peg_._1247 or 1590_._307_._peg_._1554 or 1590_._307_._peg_._2881 or 1590_._307_._peg_._3011 or 1590_._307_._peg_._320

3. 2-phenyl-1,3-propanediol monocarbamate:NAD+ oxidoreductase, EC 1.1.1.1
   NAD + 2-Phenyl-1,3-propanediol monocarbamate <=> NADH + H+ + 3-Carbamoyl-2-phenylpropionaldehyde  (cytosol)
   Genes: 1590_._307_._peg_._1247 or 1590_._307_._peg_._1554 or 1590_._307_._peg_._2881 or 1590_._307_._peg_._3011 or 1590_._307_._peg_._320